One subsystem of faecalibacterium_taiwanense (brovolia/bacmodel), a genome-scale metabolic model of Faecalibacterium taiwanense: 7 reactions and 4 genes.

1. D-glucose-6-phosphate aldose-ketose-isomerase, EC 5.3.1.9
   D-glucose-6-phosphate <=> D-fructose-6-phosphate  (cytosol)
   Genes: scaffold1_size448814_269 or scaffold8_size144476_58

2. L-glutamine:D-fructose-6-phosphate isomerase (deaminating), EC 2.6.1.16
   L-Glutamine + D-fructose-6-phosphate <=> L-Glutamate + D-Glucosamine phosphate  (cytosol)
   Genes: scaffold2_size492260_282

3. L-glutamine:D-fructose-6-phosphate isomerase (deaminating), EC 2.6.1.16
   L-Glutamine + 6-O-phosphonato-beta-D-fructofuranose <=> L-Glutamate + D-Glucosamine phosphate  (cytosol)
   Genes: scaffold2_size492260_282

4. D-Glucosamine 1-phosphate 1,6-phosphomutase, EC 5.4.2.10
   D-Glucosamine1-phosphate <=> D-Glucosamine phosphate  (cytosol)
   Genes: scaffold4_size319973_48

5. beta-D-Glucose 6-phosphate ketol-isomerase, EC 5.3.1.9
   beta-D-Glucose 6-phosphate <=> D-fructose-6-phosphate  (cytosol)
   Genes: scaffold1_size448814_269 or scaffold8_size144476_58

6. alpha-D-Glucose 6-phosphate ketol-isomerase, EC 5.3.1.9
   D-glucose-6-phosphate <=> beta-D-Glucose 6-phosphate  (cytosol)
   Genes: scaffold1_size448814_269 or scaffold8_size144476_58

7. alpha-D-Glucose 6-phosphate ketol-isomerase, EC 5.3.1.9
   6-O-phosphonato-alpha-D-glucopyranose <=> 6-O-phosphonato-beta-D-fructofuranose  (cytosol)
   Genes: scaffold1_size448814_269 or scaffold8_size144476_58

Genes: scaffold2_size492260_282, scaffold1_size448814_269, scaffold8_size144476_58, scaffold4_size319973_48

Subsystem: UDP-N-acetyl-D-glucosamine biosynthesis I